One subsystem of SRR9222132.asm1 (Gibbons-Lab/2021_microbiome_course_data), a genome-scale metabolic model of an organism or community that the file does not name: 9 reactions and 12 genes.
The model file names no subsystems; reactions are grouped by the subsystem or pathway that their identifiers have in BiGG, VMH, KEGG or MetaCyc, so a group may be only a fragment of its pathway.

1. Malate dehydrogenase, EC 1.1.1.299, 1.1.1.37
   L-Malate + NAD+ ⇌ H+ + NADH + Oxaloacetate  (cytosol)
   Genes: k141_112_163 or k141_11_82

2. Citrate synthase, EC 2.3.3.1, 2.3.3.16, 2.3.3.3
   Acetyl-CoA + H2O + Oxaloacetate → Citrate + CoA + H+  (cytosol)
   Genes: k141_74_90

3. Aconitate hydratase, EC 4.2.1.3
   Citrate ⇌ Isocitrate  (cytosol)
   Genes: k141_74_5 or k141_74_6 or k141_74_91

4. Aconitase (half-reaction B, Isocitrate hydro-lyase), EC 4.2.1.3
   Cis-Aconitate + H2O ⇌ Isocitrate  (cytosol)
   Genes: k141_74_5 or k141_74_91

5. Isocitrate dehydrogenase (NADP), EC 1.1.1.42
   Isocitrate + NADP+ ⇌ 2-Oxoglutarate + CO2 + NADPH  (cytosol)
   Genes: k141_74_89

6. 2-Oxogluterate dehydrogenase, EC 1.2.1.52, 1.2.4.2, 1.8.1.4, 2.3.1.61
   2-Oxoglutarate + CoA + NAD+ → CO2 + NADH + Succinyl-CoA  (cytosol)
   Genes: k141_35_128 or k141_35_129 or (k141_112_23 and k141_35_129) or (k141_35_128 and k141_35_129)

7. 2 oxoglutarate decarboxylase, EC 4.1.1.71
   2-Oxoglutarate + H+ → CO2 + Succinic semialdehyde  (cytosol)
   Genes: k141_35_28

8. Aconitase (half-reaction A, Citrate hydro-lyase), EC 4.2.1.3
   Citrate ⇌ Cis-Aconitate + H2O  (cytosol)
   Genes: k141_74_5 or k141_74_91

9. Succinate dehydrogenase, EC 1.3.5.1
   FADH2 + Fumarate → FAD + Succinate  (cytosol)
   Genes: k141_75_26

Subsystem: Citric Acid Cycle